One subsystem of SRR9206505.asm1 (Gibbons-Lab/2021_microbiome_course_data), a genome-scale metabolic model of an organism or community that the file does not name: 10 reactions and 7 genes.
The model file names no subsystems; reactions are grouped by the subsystem or pathway that their identifiers have in BiGG, VMH, KEGG or MetaCyc, so a group may be only a fragment of its pathway.

1. L-arginine transport via ABC system, EC 3.6.3.21
   L-Arginine [extracellular space] + ATP [cytosol] + H2O [cytosol] => ADP [cytosol] + L-Arginine [cytosol] + H+ [cytosol] + Phosphate [cytosol]
   Genes: k141_31_289 or k141_61_22 or k141_66_61 or k141_8_293

2. L-asparagine transport via ABC system
   L-Asparagine [extracellular space] + ATP [cytosol] + H2O [cytosol] => ADP [cytosol] + L-Asparagine [cytosol] + H+ [cytosol] + Phosphate [cytosol]
   Genes: k141_31_289 or k141_61_22 or k141_66_61

3. Glycine transport via ABC system
   ATP [cytosol] + Glycine [extracellular space] + H2O [cytosol] => ADP [cytosol] + Glycine [cytosol] + H+ [cytosol] + Phosphate [cytosol]
   Genes: k141_31_289 or k141_61_22 or k141_66_61

4. L-lysine transport via ABC system, EC 3.6.3.21
   ATP [cytosol] + H2O [cytosol] + L-Lysine [extracellular space] => ADP [cytosol] + H+ [cytosol] + L-Lysine [cytosol] + Phosphate [cytosol]
   Genes: k141_31_289 or k141_61_22 or k141_66_61

5. NAabc
   ATP [cytosol] + H2O [cytosol] + Sodium [extracellular space] => ADP [cytosol] + H+ [cytosol] + Sodium [cytosol] + Phosphate [cytosol]
   Genes: k141_51_78 or k141_66_95

6. PHEabc
   ATP [cytosol] + H2O [cytosol] + L-Phenylalanine [extracellular space] => ADP [cytosol] + H+ [cytosol] + L-Phenylalanine [cytosol] + Phosphate [cytosol]
   Genes: k141_31_289 or k141_61_22 or k141_66_61

7. L-serine transport via ABC system
   ATP [cytosol] + H2O [cytosol] + L-Serine [extracellular space] => ADP [cytosol] + H+ [cytosol] + Phosphate [cytosol] + L-Serine [cytosol]
   Genes: k141_31_289 or k141_61_22 or k141_66_61

8. L-threonine transport via ABC system
   ATP [cytosol] + H2O [cytosol] + L-Threonine [extracellular space] => ADP [cytosol] + H+ [cytosol] + Phosphate [cytosol] + L-Threonine [cytosol]
   Genes: k141_31_289 or k141_5_6 or k141_61_22 or k141_66_61

9. TRPabc
   ATP [cytosol] + H2O [cytosol] + L-Tryptophan [extracellular space] => ADP [cytosol] + H+ [cytosol] + Phosphate [cytosol] + L-Tryptophan [cytosol]
   Genes: k141_31_289 or k141_61_22 or k141_66_61

10. TYRabc
   ATP [cytosol] + H2O [cytosol] + L-Tyrosine [extracellular space] => ADP [cytosol] + H+ [cytosol] + Phosphate [cytosol] + L-Tyrosine [cytosol]
   Genes: k141_31_289 or k141_61_22 or k141_66_61

Subsystem: ATP-driven transport